Citrate cycle (TCA cycle) in Helicobacter hepaticus (strain ATCC 51449 / 3B1)
Subsystem of Path2Models BMID000000141955, a genome-scale metabolic model of Helicobacter hepaticus (strain ATCC 51449 / 3B1). It holds 23 reactions and 34 genes.
The model assigns no subsystems; reactions are grouped by the KEGG pathway of their KEGG reaction, so a group may be only a fragment of its pathway. Arrows are two-way because the pipeline did not curate directions.

1. oxalosuccinate carboxy-lyase (2-oxoglutarate-forming), EC 1.1.1.41, 1.1.1.42, 4.1.1.-
   H(+) + oxalatosuccinate(3-) <-> CO(2) + 2-oxoglutarate  (intracellular)
   Genes: HH1196 or MetaCyc_GHUA_1232_MONOMER or MetaCyc_GHUA_1169_MONOMER

2. 2-oxoglutarate:ferredoxin oxidoreductase (decarboxylating), EC 1.2.7.3
   2 H(+) + CO(2) + 2 reduced ferredoxin + succinyl-CoA(5-) <-> CoA + 2 oxidized ferredoxin + 2-oxoglutarate  (intracellular)
   Genes: HH1567 or HH1568 or HH1569 or HH1570

3. Isocitrate:NAD+ oxidoreductase (decarboxylating), EC 1.1.1.286, 1.1.1.41
   NAD(+) + isocitrate(3-) <-> NADH(2-) + CO(2) + 2-oxoglutarate  (intracellular)
   Genes: HH1196

4. R00621, EC 1.2.4.2
   2 H(+) + 2-oxoglutarate + Thiamine diphosphate <-> CO(2) + 3-Carboxy-1-hydroxypropyl-ThPP  (intracellular)
   Genes: HH1567 or HH1568 or HH1569 or HH1570

5. R03316, EC 1.2.4.2
   [Dihydrolipoyllysine-residue succinyltransferase] S-succinyldihydrolipoyllysine + Thiamine diphosphate <-> 3-Carboxy-1-hydroxypropyl-ThPP + Enzyme N6-(lipoyl)lysine  (intracellular)
   Genes: HH1567 or HH1568 or HH1569 or HH1570

6. enzyme N6-(dihydrolipoyl)lysine:NAD+ oxidoreductase, EC 1.8.1.4
   H(+) + NADH(2-) + Enzyme N6-(lipoyl)lysine <-> dihydrolipoylprotein + NAD(+)  (intracellular)
   Genes: HH1567 or HH1568 or HH1569 or HH1570 or HH0546 or HH0547 or HH0548 or HH0549

7. succinyl-CoA:enzyme N6-(dihydrolipoyl)lysine S-succinyltransferase, EC 2.3.1.61
   dihydrolipoylprotein + succinyl-CoA(5-) <-> CoA + [Dihydrolipoyllysine-residue succinyltransferase] S-succinyldihydrolipoyllysine  (intracellular)
   Genes: HH1567 or HH1568 or HH1569 or HH1570

8. acetyl-CoA:enzyme N6-(dihydrolipoyl)lysine S-acetyltransferase, EC 2.3.1.12
   dihydrolipoylprotein + acetyl-CoA(4-) <-> CoA + [Dihydrolipoyllysine-residue acetyltransferase] S-acetyldihydrolipoyllysine  (intracellular)
   Genes: HH0546 or HH0547 or HH0548 or HH0549

9. R03270, EC 1.2.4.1
   H(+) + [Dihydrolipoyllysine-residue acetyltransferase] S-acetyldihydrolipoyllysine + Thiamine diphosphate <-> 2-Hydroxyethyl-ThPP + Enzyme N6-(lipoyl)lysine  (intracellular)
   Genes: HH0546 or HH0547 or HH0548 or HH0549

10. pyruvate:thiamin diphosphate acetaldehydetransferase (decarboxylating), EC 1.2.4.1, 2.2.1.6, 4.1.1.1
   H(+) + H(+) + pyruvate + Thiamine diphosphate <-> CO(2) + 2-Hydroxyethyl-ThPP  (intracellular)
   Genes: HH0863 or HH0864 or HH0546 or HH0547 or HH0548 or HH0549

11. pyruvate:ferredoxin 2-oxidoreductase (CoA-acetylating), EC 1.2.7.-, 1.2.7.1
   H(+) + CO(2) + reduced ferredoxin + acetyl-CoA(4-) <-> CoA + oxidized ferredoxin + pyruvate  (intracellular)
   Genes: HH0546 or HH0547 or HH0548 or HH0549 or MetaCyc_GHUA_564_MONOMER or MetaCyc_GHUA_565_MONOMER or MetaCyc_GHUA_566_MONOMER or MetaCyc_GHUA_567_MONOMER

12. Pyruvate:carbon-dioxide ligase (ADP-forming), EC 6.4.1.1
   pyruvate + ATP + bicarbonate <-> H(+) + oxaloacetate + ADP + phosphate  (intracellular)
   Genes: HH1686 or HH1849

13. acetyl-CoA:oxaloacetate C-acetyltransferase (thioester-hydrolysing), EC 2.3.3.1, 2.3.3.3, 4.1.3.7
   H2O + acetyl-CoA(4-) + oxaloacetate <-> H(+) + CoA + citrate  (intracellular)
   Genes: HH1493 or MetaCyc_GHUA_414_MONOMER or MetaCyc_GHUA_1532_MONOMER

14. citrate hydro-lyase (cis-aconitate-forming), EC 4.2.1.3, 4.2.1.4
   H2O + cis-aconitate(3-) <-> citrate  (intracellular)
   Genes: HH1737 or MetaCyc_GHUA_1777_MONOMER

15. acetyl-CoA:oxaloacetate C-acetyltransferase [(pro-S)-carboxymethyl-forming, ADP-phosphorylating], EC 2.3.3.8, 4.1.3.6
   CoA + citrate + ATP <-> acetyl-CoA(4-) + oxaloacetate + ADP + phosphate  (intracellular)
   Genes: HH1493

16. (S)-malate:NAD+ oxidoreductase, EC 1.1.1.299, 1.1.1.37, 1.1.1.38
   H(+) + NADH(2-) + oxaloacetate <-> NAD(+) + (S)-malate  (intracellular)
   Genes: HH1571 or MetaCyc_GHUA_1610_MONOMER

17. (S)-malate hydro-lyase (fumarate-forming), EC 4.2.1.2
   H2O + fumarate(2-) <-> (S)-malate  (intracellular)
   Genes: HH1792 or HH1793 or MetaCyc_GHUA_1833_MONOMER or MetaCyc_GHUA_1834_MONOMER

18. ATP:oxaloacetate carboxy-lyase (transphosphorylating;phosphoenolpyruvate-forming), EC 4.1.1.49
   CO(2) + ADP + phosphoenolpyruvate <-> ATP + oxaloacetate  (intracellular)
   Genes: HH1203

19. GTP:oxaloacetate carboxy-lyase (adding GTP;phosphoenolpyruvate-forming), EC 4.1.1.32
   H(+) + oxaloacetate + GTP <-> CO(2) + GDP(2-) + phosphoenolpyruvate  (intracellular)
   Genes: HH1203

20. ITP:oxaloacetate carboxy-lyase (adding ITP; phosphoenolpyruvate-forming), EC 4.1.1.32, 4.1.1.49
   H(+) + CO(2) + phosphoenolpyruvate + IDP <-> ITP(3-) + oxaloacetate  (intracellular)
   Genes: HH1203

21. Isocitrate:NADP+ oxidoreductase, EC 1.1.1.42
   H(+) + oxalatosuccinate(3-) + NADPH <-> NADP(+) + isocitrate(3-)  (intracellular)
   Genes: HH1196

22. isocitrate hydro-lyase (cis-aconitate-forming), EC 4.2.1.3
   H2O + cis-aconitate(3-) <-> isocitrate(3-)  (intracellular)
   Genes: HH1737

23. Succinate:ubiquinone oxidoreductase, EC 1.3.5.1
   succinate(2-) + Ubiquinone <-> Ubiquinol + fumarate(2-)  (intracellular)
   Genes: HH0685 or HH0686 or HH0687